One subsystem of Path2Models BMID000000142060, a genome-scale metabolic model of Streptococcus pyogenes Alab49: 8 reactions and 5 genes.
The model assigns no subsystems; reactions are grouped by the KEGG pathway of their KEGG reaction, so a group may be only a fragment of its pathway. Arrows are two-way because the pipeline did not curate directions.

- H(+) + AMP + Holo-[carboxylase] <-> biotinyl-5'-AMP + Apo-[carboxylase] in the intracellular. Biotinyl-5'-AMP:apo-[carboxylase] ligase (AMP-forming) (EC 6.3.4.10, 6.3.4.11, 6.3.4.15, 6.3.4.9), encoded by SPYALAB49_001108.
- H(+) + ATP + biotin <-> diphosphate(3-) + biotinyl-5'-AMP in the intracellular. biotin:CoA ligase (AMP-forming) (EC 6.2.1.11, 6.3.4.10, 6.3.4.11, 6.3.4.15, 6.3.4.9), encoded by SPYALAB49_001108.
- H(+) + NADPH + 3-Ketoglutaryl-[acp] methyl ester <-> NADP(+) + 3-Hydroxyglutaryl-[acp] methyl ester in the intracellular. 3-hydroxyglutaryl-[acp]-methyl-ester:NADP+ oxidoreductase (EC 1.1.1.100), encoded by SPYALAB49_000389 or SPYALAB49_001483.
- H2O + Enoylglutaryl-[acp] methyl ester <-> 3-Hydroxyglutaryl-[acp] methyl ester in the intracellular. 3-hydroxyglutaryl-[acp]-methyl-ester hydro-lyase (EC 4.2.1.59), encoded by SPYALAB49_001480.
- H(+) + NADPH + 3-Ketopimeloyl-[acp] methyl ester <-> NADP(+) + 3-Hydroxypimeloyl-[acp] methyl ester in the intracellular. 3-hydroxypimeloyl-[acp]-methyl-ester:NADP+ oxidoreductase (EC 1.1.1.100), encoded by SPYALAB49_000389 or SPYALAB49_001483.
- H2O + Enoylpimeloyl-[acp] methyl ester <-> 3-Hydroxypimeloyl-[acp] methyl ester in the intracellular. 3-hydroxypimeloyl-[acp]-methyl-ester hydro-lyase (EC 4.2.1.59), encoded by SPYALAB49_001480.
- CO(2) + holo-[acyl-carrier protein] + 3-Ketopimeloyl-[acp] methyl ester <-> carboxyacetyl-[acyl-carrier protein] + Glutaryl-[acp] methyl ester in the intracellular. glutaryl-[acp]-methyl-ester:malonyl-[acyl-carrier protein] C-acyltransferase (decarboxylating) (EC 2.3.1.179, 2.3.1.41), encoded by SPYALAB49_001482.
- CO(2) + holo-[acyl-carrier protein] + 3-Ketoglutaryl-[acp] methyl ester <-> carboxyacetyl-[acyl-carrier protein] + Malonyl-[acp] methyl ester in the intracellular. malonyl-[acyl-carrier protein]-methyl-ester:malonyl-[acyl-carrier protein] C-acyltransferase (EC 2.3.1.179, 2.3.1.41), encoded by SPYALAB49_001482.

Subsystem: Biotin metabolism